One subsystem of Path2Models BMID000000140288, a genome-scale metabolic model of Mesorhizobium sp. (strain BNC1): 18 reactions and 22 genes.
The model assigns no subsystems; reactions are grouped by the KEGG pathway of their KEGG reaction, so a group may be only a fragment of its pathway. Arrows are two-way because the pipeline did not curate directions.

1. alpha-D-Glucose 1-phosphate 1,6-phosphomutase, EC 5.4.2.10, 5.4.2.2, 5.4.2.5, 5.4.2.6, 5.4.2.8
   alpha-D-glucose 6-phosphate(2-) <-> alpha-D-glucose 1-phosphate(2-)  (intracellular)
   Genes: Meso_0831 or MetaCyc_GI09_839_MONOMER

2. UTP:alpha-D-glucose-1-phosphate uridylyltransferase, EC 2.7.7.9
   H(+) + diphosphate(3-) + UDP-D-glucose(2-) <-> H(+) + UTP (3-) + alpha-D-glucose 1-phosphate(2-)  (intracellular)
   Genes: Meso_0659 or Meso_2739 or MetaCyc_GI09_666_MONOMER or MetaCyc_GI09_2786_MONOMER

3. UDP-glucose:alpha-D-galactose-1-phosphate uridylyltransferase, EC 2.7.7.12
   alpha-D-galactose 1-phosphate(2-) + UDP-D-glucose(2-) <-> alpha-D-glucose 1-phosphate(2-) + UDP-alpha-D-galactose  (intracellular)

4. UDP-glucose 4-epimerase, EC 5.1.3.2
   UDP-D-glucose(2-) <-> UDP-alpha-D-galactose  (intracellular)
   Genes: Meso_0777 or Meso_2780 or Meso_3186 or MetaCyc_GI09_784_MONOMER

5. UDP-D-galactopyranose furanomutase, EC 5.4.99.9
   UDP-alpha-D-galactose <-> UDP-alpha-D-galactofuranose  (intracellular)

6. UTP:D-Tagatose 6-phosphate 1-phosphotransferase, EC 2.7.1.11
   2 H(+) + D-tagatose 1,6-bisphosphate + UDP <-> UTP (3-) + D-tagatofuranose 6-phosphate(2-)  (intracellular)
   Genes: Meso_3467

7. ATP:D-tagatose-6-phosphate 1-phosphotransferase, EC 2.7.1.11, 2.7.1.144, 2.7.1.145, 2.7.1.56
   H(+) + D-tagatose 1,6-bisphosphate + ADP <-> ATP + D-tagatofuranose 6-phosphate(2-)  (intracellular)
   Genes: Meso_3467

8. CTP:D-Tagatose 6-phosphate 1-phosphotransferase, EC 2.7.1.11
   2 H(+) + D-tagatose 1,6-bisphosphate + CDP <-> CTP(3-) + D-tagatofuranose 6-phosphate(2-)  (intracellular)
   Genes: Meso_3467

9. ITP:D-Tagatose 6-phosphate 1-phosphotransferase, EC 2.7.1.11
   2 H(+) + D-tagatose 1,6-bisphosphate + IDP <-> ITP(3-) + D-tagatofuranose 6-phosphate(2-)  (intracellular)
   Genes: Meso_3467

10. ATP:alpha-D-glucose 6-phosphotransferase, EC 2.7.1.1, 2.7.1.2
   H(+) + alpha-D-glucose 6-phosphate(2-) + ADP <-> ATP + alpha-D-glucose  (intracellular)
   Genes: Meso_3594

11. alpha-D-Glucose 6-phosphate phosphohydrolase, EC 3.1.3.9
   H2O + alpha-D-glucose 6-phosphate(2-) <-> phosphate + alpha-D-glucose  (intracellular)
   Genes: Meso_3594

12. 2-dehydro-3-deoxy-D-galactonate-6-phosphate D-glyceraldehyde-3-phosphate-lyase (pyruvate-forming), EC 4.1.2.21
   pyruvate + D-glyceraldehyde 3-phosphate <-> 6-phosphonato-2-dehydro-3-deoxy-D-galactate(3-)  (intracellular)
   Genes: Meso_0846 or MetaCyc_GI09_854_MONOMER

13. ATP:2-dehydro-3-deoxy-galactonokinase, EC 2.7.1.58
   H(+) + ADP + 6-phosphonato-2-dehydro-3-deoxy-D-galactate(3-) <-> 2-dehydro-3-deoxy-D-galactonate + ATP  (intracellular)
   Genes: Meso_0845 or MetaCyc_GI09_853_MONOMER

14. D-Galactonate hydro-lyase, EC 4.2.1.6
   D-galactonate <-> 2-dehydro-3-deoxy-D-galactonate + H2O  (intracellular)
   Genes: Meso_4521 or Meso_4537 or MetaCyc_GI09_4609_MONOMER

15. sucrose glucohydrolase, EC 3.2.1.10, 3.2.1.20, 3.2.1.26, 3.2.1.48
   sucrose + H2O <-> beta-D-fructofuranose + D-glucopyranose  (intracellular)
   Genes: Meso_3687

16. D-Galactose:NAD+ 1-oxidoreductase, EC 1.1.1.48
   H(+) + NADH(2-) + D-galactono-1,4-lactone <-> NAD(+) + D-galactopyranose  (intracellular)
   Genes: Meso_0843

17. D-Galactose:NADP+ 1-oxidoreductase, EC 1.1.1.120, 1.1.1.48
   H(+) + D-galactono-1,4-lactone + NADPH <-> NADP(+) + D-galactopyranose  (intracellular)
   Genes: Meso_0843

18. N-acetyl-D-galactosamine 6-phosphate amidohydrolase, EC 3.5.1.25
   H2O + N-acetyl-D-galactosamine 6-phosphate <-> acetate + D-galactosamine 6-phosphate  (intracellular)
   Genes: MetaCyc_GI09_2911_MONOMER

Genes: Meso_0831, MetaCyc_GI09_839_MONOMER, Meso_3594, Meso_0659, Meso_2739, MetaCyc_GI09_666_MONOMER, MetaCyc_GI09_2786_MONOMER, Meso_3467, Meso_0846, MetaCyc_GI09_854_MONOMER, Meso_3687, Meso_0777, Meso_2780, Meso_3186, MetaCyc_GI09_784_MONOMER, Meso_0845, MetaCyc_GI09_853_MONOMER, Meso_4521, Meso_4537, MetaCyc_GI09_4609_MONOMER, Meso_0843, MetaCyc_GI09_2911_MONOMER

Subsystem: Galactose metabolism